Cell Envelope Biosynthesis in an organism or community that the file does not name
Subsystem of tarmodel_candida (hongzhonglu/AlphaGEM), a genome-scale metabolic model of an organism or community that the file does not name. It holds 4 reactions and 4 genes.
The model file names no subsystems; reactions are grouped by the subsystem or pathway that their identifiers have in BiGG, VMH, KEGG or MetaCyc, so a group may be only a fragment of its pathway.

1. glutamine-fructose-6-phosphate transaminase (rhea_13237_c), EC 2.6.1.16
   L-glutamine + D-fructose 6-phosphate => alpha-D-glucosamine 6-phosphate + L-glutamate  (cytosol)
   Genes: P53704
   Evidence: PMID 2656689
   Note: alternative MetaNetX ID MNXR124393 (PR #220)

2. phosphoglucosamine mutase (rhea_23424_c), EC 5.4.2.3
   alpha-D-glucosamine 1-phosphate <=> alpha-D-glucosamine 6-phosphate  (cytosol)
   Genes: Q5AKW4
   Evidence: PMID 8174553

3. UTP-glucose-1-phosphate uridylyltransferase (rhea_19889_c), EC 2.7.7.9
   H+ + UTP + D-glucose 1-phosphate <=> diphosphate + UDP-D-glucose  (cytosol)
   Genes: Q59KI0 or Q59KI0
   Evidence: PMID 7588797
   Note: MetaNetX ID curated (PR #220)

4. dTDPglucose 4,6-hydro-lyase (rhea_17221_c), EC 4.2.1.46
   dTDP-alpha-D-glucose => H2O + dTDP-4-dehydro-6-deoxy-alpha-D-glucose  (cytosol)
   Genes: Q59VY4